One subsystem of AGORA2 Enterobacter cloacae subsp cloacae GS1, a genome-scale metabolic model of Enterobacter cloacae subsp cloacae GS1, version 2.01: 215 reactions and 104 genes.

1. Demand for ATP, Cytosolic
   ATP + H2O -> ADP + H+ + phosphate  (cytosol)

2. DNA replication
   -> DNA replication  (cytosol)
   Genes: unknown gene and PGS1_16275 and PGS1_15090 and PGS1_05765 and unknown genes and PGS1_13557 and unknown genes and PGS1_02390 and PGS1_16290 and PGS1_16831 and PGS1_20642 and unknown genes and PGS1_16285 and PGS1_00792 and PGS1_20827 and PGS1_10719 and PGS1_20582 and PGS1_18694 and unknown genes

3. Protein biosynthesis
   -> Protein biosynthesis  (cytosol)
   Genes: PGS1_01507 and PGS1_22761 and (PGS1_12947 or PGS1_12942) and PGS1_22671 and PGS1_20135 and PGS1_01517 and PGS1_22731 and PGS1_18150 and unknown gene and (PGS1_08200 or PGS1_08195 or PGS1_08190) and PGS1_22696 and PGS1_14411 and PGS1_00867 and PGS1_22666 and PGS1_00345 and PGS1_12962 and PGS1_18290 and PGS1_22691 and PGS1_22686 and PGS1_04505 and PGS1_22676 and PGS1_16861 and PGS1_22711 and PGS1_15500 and PGS1_16295 and PGS1_22801 and PGS1_13993 and PGS1_22786 and PGS1_20140 and PGS1_04990 and PGS1_06590 and PGS1_22736 and PGS1_22746 and PGS1_22766 and (PGS1_22776 or PGS1_09445) and PGS1_22681 and PGS1_22289 and PGS1_22274 and PGS1_18050 and PGS1_20822 and PGS1_22756 and PGS1_17875 and unknown genes and PGS1_04995 and unknown gene and PGS1_22791 and PGS1_05005 and PGS1_22716 and PGS1_11651 and PGS1_18145 and (PGS1_22024 or PGS1_17690) and PGS1_11611 and PGS1_05815 and (PGS1_18699 or PGS1_09450) and PGS1_23053 and PGS1_22701 and PGS1_00330 and PGS1_22741 and PGS1_17870 and PGS1_04985 and PGS1_22781 and PGS1_00772 and PGS1_10344 and unknown gene and PGS1_04980 and PGS1_06425 and PGS1_22726 and PGS1_20130 and unknown gene and PGS1_19980 and PGS1_22721 and PGS1_22706 and PGS1_22836 and PGS1_00340 and PGS1_13988 and PGS1_22751

4. RNA transcription
   -> RNA transcription  (cytosol)
   Genes: PGS1_14661 and PGS1_20125 and unknown gene and PGS1_22796 and (PGS1_20115 or PGS1_20110 or PGS1_20120) and PGS1_20742 and (PGS1_20832 or PGS1_21929) and PGS1_16300 and PGS1_22284 and unknown gene and PGS1_17011 and unknown gene and PGS1_18070

Boundary reactions, cytosol, leaves the system: 2-(Hydroxymethyl)phenol; 4-Hydroxy-benzyl alcohol; 5-deoxyribose; 5-Methylthio-D-ribose; S-Adenosyl-4-methylthio-2-oxobutanoate; Hydroquinone; Sodium; Biotin; 5-Deoxyadenosine; [ThiS protein].

Boundary reactions, cytosol, both ways: 4,5-dihydroxy-2,3-pentanedione; Produced biomass; Peptidoglycan polymer (n-1 subunits); Sulfur; Thiocarboxy-[ThiS protein].

Boundary reactions, extracellular space, both ways: (S)-propane-1,2-diol; 1,5-Diaminopentane; 2-Dehydro-3-deoxy-D-gluconate; 2-Demethylmenaquinone 8; (3,4-dihydroxyphenyl)acetate; L-dopa; 3-Hydroxyphenylacetate; 7-Aminoclonazepam; L-cysteate(1-); Acetate; Acetaldehyde; N-acetyl-D-glucosamine; (R)-Acetoin; Adenine; Adenosine; Adenosylcobalamin; 2-Oxoglutarate; D-alanine; L-alanine; L-alanyl-L-aspartate; L-alanyl-L-glutamine; L-alanyl-L-glutamate; L-alanylglycine; L-alanyl-L-histidine; L-alanyl-L-leucine; L-alanyl-L-threonine; 7-Amino Nitrozepam; L-arabinose; Arbutin; L-arginine; L-asparagine; arsenite; arsenate; L-aspartate; R R 2 3 Butanediol; Biotin; butanesulfonate; benzoate; Benzamide; calcium(2+); Cob(I)alamin; Cob(II)alamin; Cadmium; cellobiose; L-cysteinylglycine; Chloramphenicol; Choline; Citrate; Chloride; Carbon dioxide; Co2+; Cu2+; L-cysteine; Cytidine; Clonazepam; 2-deoxyadenosine; Deoxycytidine; Gemcitabine; 2,2-Difluorodeoxyuridine; Deoxyguanosine; Diacetyl; Deoxyinosine; Dimethyl sulfide; Dimethyl sulfoxide; Dopamine; 2-deoxy-D-ribose; Deoxyuridine; ethanesulfonate; Ethanol; Fe2+; Fe3+; Ferrichrome; Formate; D-Fructose; L-Fucose 1-phosphate; Fumarate; D-Glucose 6-phosphate; D-Galactose; D-Galactarate; D-Galactonate; galactitol; D-Galacturonate; D-Glucosamine; glycolaldehyde; D-glucose; D-gluconate; D-glucarate(2-); D-glucuronate; L-glutamine; L-glutamate; Glycine; Glycyl-L-asparagine; Glycyl-L-aspartate; glycine betaine; Glycerol; Glycerol 3-phosphate; Gly-Cys; Glycyl-L-glutamine; Glycyl-L-glutamate; Glycylleucine; Glycyl-L-methionine; Glycylphenylalanine; Glycylproline; Glycyl-L-tyrosine; Guanosine; proton; Water; Hexadecanoate (n-C16:0); hexanesulfonate; Hg2+; L-histidine; Hypoxanthine; L-isoleucine; Inosine; Isethionic acid; potassium; D-lactate; L-lactate; Lactulose; Lactose; L-leucine; L-lysine; L-malate; Maltose; Maltohexaose; maltotriose; D-Mannose; D-Mannose 6-phosphate; mannotriose (beta-1,4); Melibiose; methanol; D-Methionine; L-methionine; L-methionyl-L-alanine; L-methionine-R-sulfoxide; L-Methionine Sulfoxide; magnesium; Mn2+; D-Mannitol; 3-(n-Morpholino)Propanesulfonic Acid; Menaquinone 8; methanesulfonate; Sodium; Nitrosochloramphenicol; Ammonium; nickel; NMN; Nitrite; Nitrate; Nitrazepam, Benzalin, Neozepam.

Boundary reactions, extracellular space, both ways: O2; octadecanoate (n-C18:0); Ornithine; oxalate(2-); Lead; p-Cresol; L-phenylalanine; Protoheme; hydrogenphosphate; Pimelate; (R)-Pantothenate; Diphosphate; Phenylpropanoate; L-proline; Putrescine; Raffinose; D-ribose; Riboflavin; L-Rhamnose; Salicin; D-glucitol; selenate; selenite; D-serine; L-serine; Siroheme; sulfate; Spermidine; Succinate; Sucrose; sulfoacetate; Taurine; Thiamin; L-threonine; Thymidine; Trehalose; L-tryptophan; thiosulfate(2-); tetradecanoate (n-C14:0); L-tyrosine; uracil; Uridine; L-valine; Xanthine; aldehydo-D-xylose; Zinc.

Genes: PGS1_16275, PGS1_15090, PGS1_05765, PGS1_13557, PGS1_02390, PGS1_16290, PGS1_16831, PGS1_20642, PGS1_16285, PGS1_00792, PGS1_20827, PGS1_10719, PGS1_20582, PGS1_18694, PGS1_01507, PGS1_22761, PGS1_12947, PGS1_12942, PGS1_22671, PGS1_20135, PGS1_01517, PGS1_22731, PGS1_18150, PGS1_08200, PGS1_08195, PGS1_08190, PGS1_22696, PGS1_14411, PGS1_00867, PGS1_22666, PGS1_00345, PGS1_12962, PGS1_18290, PGS1_22691, PGS1_22686, PGS1_04505, PGS1_22676, PGS1_16861, PGS1_22711, PGS1_15500, PGS1_16295, PGS1_22801, PGS1_13993, PGS1_22786, PGS1_20140, PGS1_04990, PGS1_06590, PGS1_22736, PGS1_22746, PGS1_22766, PGS1_22776, PGS1_09445, PGS1_22681, PGS1_22289, PGS1_22274, PGS1_18050, PGS1_20822, PGS1_22756, PGS1_17875, PGS1_04995, PGS1_22791, PGS1_05005, PGS1_22716, PGS1_11651, PGS1_18145, PGS1_22024, PGS1_17690, PGS1_11611, PGS1_05815, PGS1_18699, PGS1_09450, PGS1_23053, PGS1_22701, PGS1_00330, PGS1_22741, PGS1_17870, PGS1_04985, PGS1_22781, PGS1_00772, PGS1_10344, PGS1_04980, PGS1_06425, PGS1_22726, PGS1_20130, PGS1_19980, PGS1_22721, PGS1_22706, PGS1_22836, PGS1_00340, PGS1_13988, PGS1_22751, PGS1_14661, PGS1_20125, PGS1_22796, PGS1_20115, PGS1_20110, PGS1_20120, PGS1_20742, PGS1_20832, PGS1_21929, PGS1_16300, PGS1_22284, PGS1_17011, PGS1_18070

Subsystem: Exchange/demand reaction